A KEGG organism pathway
Organism: Haliaeetus leucocephalus (bald eagle) (Eukaryotes > Animals > Birds > Accipitriformes)
Genes are placed on KEGG's reference pathway by orthology. The organism may not use every step.
Only part of this genome's gene assignments is listed here. (part 8 of 13)

## Further reactions
2-Oxoglutarate <=> Succinyl-CoA. 2-Oxoglutarate + CoA + NAD+ <=> Succinyl-CoA + CO2 + NADH + H+ (R08549, EC 1.2.1.105). Catalysed by 2-oxoglutarate dehydrogenase E1 component: OGDH, OGDHL; 2-oxoglutarate dehydrogenase E2 component (dihydrolipoamide succinyltransferase): DLST.
D-Glutamate <=> D-Glutamine. D-Glutamine + H2O <=> D-Glutamate + Ammonia (R01579, EC 3.5.1.2). Catalysed by glutaminase: GLS.
D-Glutamate <=> 5-Oxo-D-proline. D-Glutamate <=> 5-Oxo-D-proline + H2O (R01583, EC 4.2.1.48). Catalysed by D-glutamate cyclase: DGLUCY (104841859).
trans,trans-Farnesyl diphosphate <=> Squalene. 2 trans,trans-Farnesyl diphosphate + NADPH + H+ <=> Squalene + 2 Diphosphate + NADP+ (R06223, EC 2.5.1.21). Catalysed by farnesyl-diphosphate farnesyltransferase: FDFT1.
Lanosterol <=> 4,4-Dimethyl-5alpha-cholesta-8,14,24-trien-3beta-ol. Lanosterol + 6 Reduced ferredoxin + 6 H+ + 3 Oxygen <=> 4,4-Dimethyl-5alpha-cholesta-8,14,24-trien-3beta-ol + Formate + 6 Oxidized ferredoxin + 4 H2O (R12323, EC 1.14.15.36). Catalysed by sterol 14alpha-demethylase: 104835138.
Zymosterol <=> 5alpha-Cholesta-7,24-dien-3beta-ol (R04804, EC 5.3.3.5). Catalysed by cholestenol Delta-isomerase: 104839634.
Desmosterol <=> Cholesterol. Cholesterol + NADP+ <=> Desmosterol + H+ + NADPH (R01457, EC 1.3.1.72). Catalysed by Delta24-sterol reductase: DHCR24.
7-Dehydrodesmosterol <=> 7-Dehydrocholesterol. 7-Dehydrodesmosterol + NADPH + H+ <=> 7-Dehydrocholesterol + NADP+ (R07507, EC 1.3.1.72). Catalysed by Delta24-sterol reductase: DHCR24.
Lathosterol <=> 5alpha-Cholesta-7,24-dien-3beta-ol. Lathosterol + NADP+ <=> 5alpha-Cholesta-7,24-dien-3beta-ol + NADPH + H+ (R05703, EC 1.3.1.72). Catalysed by Delta24-sterol reductase: DHCR24.
2-Methylpropanoyl-CoA <=> 2-Methylprop-2-enoyl-CoA. 2-Methylpropanoyl-CoA + Acceptor <=> 2-Methylprop-2-enoyl-CoA + Reduced acceptor (R02661, EC 1.3.8.1, 1.3.8.5, 1.3.8.7, 1.3.99.-). Catalysed by butyryl-CoA dehydrogenase: ACADS; acyl-CoA dehydrogenase: ACADM; short-chain 2-methylacyl-CoA dehydrogenase: ACADSB; isobutyryl-CoA dehydrogenase: ACAD8 (104840464).
2-Methylprop-2-enoyl-CoA <=> (S)-3-Hydroxyisobutyryl-CoA. 2-Methylprop-2-enoyl-CoA + H2O <=> (S)-3-Hydroxyisobutyryl-CoA (R04224, EC 4.2.1.17). Catalysed by enoyl-CoA hydratase: ECHS1; enoyl-CoA hydratase / 3-hydroxyacyl-CoA dehydrogenase / 3,2-trans-enoyl-CoA isomerase: EHHADH; enoyl-CoA hydratase / long-chain 3-hydroxyacyl-CoA dehydrogenase: HADHA.
(S)-3-Hydroxyisobutyryl-CoA <=> (S)-3-Hydroxyisobutyrate. (S)-3-Hydroxyisobutyryl-CoA + H2O <=> CoA + (S)-3-Hydroxyisobutyrate (R05064, EC 3.1.2.4). Catalysed by 3-hydroxyisobutyryl-CoA hydrolase: HIBCH.
(S)-3-Hydroxyisobutyrate <=> (S)-Methylmalonate semialdehyde. (S)-3-Hydroxyisobutyrate + NAD+ <=> (S)-Methylmalonate semialdehyde + NADH + H+ (R05066, EC 1.1.1.31). Catalysed by 3-hydroxyisobutyrate dehydrogenase: HIBADH (104838043).
(S)-Methylmalonate semialdehyde <=> Propanoyl-CoA. (S)-Methylmalonate semialdehyde + CoA + NAD+ <=> Propanoyl-CoA + CO2 + NADH + H+ (R00935, EC 1.2.1.27). Catalysed by malonate-semialdehyde dehydrogenase (acetylating) / methylmalonate-semialdehyde dehydrogenase: ALDH6A1.
(S)-Methylmalonate semialdehyde <=> Methylmalonate. (S)-Methylmalonate semialdehyde + NAD+ + H2O <=> Methylmalonate + NADH + H+ (R03869, EC 1.2.1.3). Catalysed by aldehyde dehydrogenase (NAD+): ALDH3A2, 104835780, ALDH2; aldehyde dehydrogenase family 9 member A1: ALDH9A1; aldehyde dehydrogenase family 7 member A1: ALDH7A1.
(S)-Methylmalonate semialdehyde <=> Methylmalonate. Methylmalonate + Hydrogen peroxide <=> (S)-Methylmalonate semialdehyde + Oxygen + H2O (R03871, EC 1.2.3.1). Catalysed by aldehyde oxidase: AOX1, 104832748.
(S)-Methylmalonate semialdehyde <=> L-3-Aminoisobutanoate. L-3-Aminoisobutanoate + 2-Oxoglutarate <=> (S)-Methylmalonate semialdehyde + L-Glutamate (R04188, EC 2.6.1.22). Catalysed by 4-aminobutyrate aminotransferase / (S)-3-amino-2-methylpropionate transaminase: ABAT.
2-Methylpropanoyl-CoA <=> [Dihydrolipoyllysine-residue (2-methylpropanoyl)transferase] S-(2-methylpropanoyl)dihydrolipoyllysine. 2-Methylpropanoyl-CoA + Enzyme N6-(dihydrolipoyl)lysine <=> CoA + [Dihydrolipoyllysine-residue (2-methylpropanoyl)transferase] S-(2-methylpropanoyl)dihydrolipoyllysine (R02662, EC 2.3.1.168). Catalysed by 2-oxoisovalerate dehydrogenase E2 component (dihydrolipoyl transacylase): DBT.
(9Z,12Z,15Z)-Octadecatrienoic acid <=> Phosphatidylcholine. Phosphatidylcholine + H2O <=> 1-Acyl-sn-glycero-3-phosphocholine + (9Z,12Z,15Z)-Octadecatrienoic acid (R07859, EC 3.1.1.4). Catalysed by secretory phospholipase A2: PLA2G12A (104827806), 104831681, PLA2G1B (104836898), 104837855, 104838002, PLA2G10 (104838664), PLA2G12B (104839556); cytosolic phospholipase A2: 104839654, 104839736, 104839738; calcium-independent phospholipase A2: PLA2G6 (104832265).
Phosphatidylcholine <=> Phosphatidate. Phosphatidylcholine + H2O <=> Phosphatidate + Choline (R01310, EC 3.1.4.4). Catalysed by phospholipase D1/2: PLD1 (104835091); phospholipase D3/4: PLD3 (104831073), PLD4 (104842047).
Phosphatidylcholine <=> Phosphatidylserine. Phosphatidylcholine + L-Serine <=> Phosphatidylserine + Choline (R07377). Catalysed by phosphatidylserine synthase 1: PTDSS1 (104837740).
Phenylpyruvate <=> 2-Hydroxyphenylacetate. Phenylpyruvate + Oxygen <=> 2-Hydroxyphenylacetate + CO2 (R01372, EC 1.13.11.27). Catalysed by 4-hydroxyphenylpyruvate dioxygenase: HPD.
Phenylpyruvate <=> 2-Hydroxy-3-phenylpropenoate (R01378, EC 5.3.2.1). Catalysed by phenylpyruvate tautomerase: 104836711.
L-Phenylalanine <=> Phenylpyruvate. L-Phenylalanine + H2O + Oxygen <=> Phenylpyruvate + Ammonia + Hydrogen peroxide (R00689, EC 1.4.3.2). Catalysed by L-amino-acid oxidase: IL4I1.
Phenylacetic acid <=> Phenylacetaldehyde. Phenylacetaldehyde + NAD+ + H2O <=> Phenylacetic acid + NADH + H+ (R02536, EC 1.2.1.5). Catalysed by aldehyde dehydrogenase (NAD(P)+): 104829813.
Phenylacetic acid <=> Phenylacetaldehyde. Phenylacetaldehyde + NADP+ + H2O <=> Phenylacetic acid + NADPH + H+ (R02537, EC 1.2.1.5). Catalysed by aldehyde dehydrogenase (NAD(P)+): 104829813.
3-Fumarylpyruvate <=> Fumarate + Pyruvate. 3-Fumarylpyruvate + H2O <=> Fumarate + Pyruvate (R01085, EC 3.7.1.5). Catalysed by acylpyruvate hydrolase: FAHD1 (104833639).
Gentisate aldehyde <=> 2,5-Dihydroxybenzoate. 2,5-Dihydroxybenzoate + Hydrogen peroxide <=> Gentisate aldehyde + Oxygen + H2O (R02657, EC 1.2.3.1). Catalysed by aldehyde oxidase: AOX1, 104832748.
L-Phenylalanine <=> Phenethylamine. L-Phenylalanine <=> Phenethylamine + CO2 (R00699, EC 4.1.1.28). Catalysed by aromatic-L-amino-acid/L-tryptophan decarboxylase: DDC.
L-Phenylalanine <=> L-Tyrosine. Tetrahydrobiopterin + L-Phenylalanine + Oxygen <=> Dihydrobiopterin + L-Tyrosine + H2O (R01795, EC 1.14.16.1). Catalysed by phenylalanine-4-hydroxylase: PAH (104831001).
L-Tyrosine + 3,4-Dihydroxy-L-phenylalanine <=> Dopaquinone. 3,4-Dihydroxy-L-phenylalanine + L-Tyrosine + Oxygen <=> Dopaquinone + 3,4-Dihydroxy-L-phenylalanine + H2O (R02078, EC 1.14.18.1). Catalysed by tyrosinase: TYR.
3-(4-Hydroxyphenyl)pyruvate <=> 2-Hydroxy-3-(4-hydroxyphenyl)propenoate (R03342, EC 5.3.2.1). Catalysed by phenylpyruvate tautomerase: 104836711.
4-Hydroxyphenylacetaldehyde <=> 4-Hydroxyphenylacetate. 4-Hydroxyphenylacetaldehyde + NAD+ + H2O <=> 4-Hydroxyphenylacetate + NADH + H+ (R02695, EC 1.2.1.5). Catalysed by aldehyde dehydrogenase (NAD(P)+): 104829813.
4-Hydroxyphenylacetaldehyde <=> 4-Hydroxyphenylacetate. 4-Hydroxyphenylacetaldehyde + NADP+ + H2O <=> 4-Hydroxyphenylacetate + NADPH + H+ (R02697, EC 1.2.1.5). Catalysed by aldehyde dehydrogenase (NAD(P)+): 104829813.
Mandelonitrile <=> Prunasin. Prunasin + H2O <=> Mandelonitrile + D-Glucose (R02558, EC 3.2.1.21). Catalysed by beta-glucosidase: 104837264.
Prunasin <=> Amygdalin. Prunasin + D-Glucose <=> Amygdalin + H2O (R02985, EC 3.2.1.21). Catalysed by beta-glucosidase: 104837264.
Quercetin <=> Isoquercitrin. Isoquercitrin + H2O <=> Quercetin + beta-D-Glucose (R13065, EC 3.2.1.21). Catalysed by beta-glucosidase: 104837264.
4-Coumaryl alcohol <=> p-Hydroxyphenyl lignin (R04007, EC 1.11.1.7). Catalysed by peroxiredoxin 6: PRDX6 (104840331).
Coniferyl alcohol <=> Guaiacyl lignin (R02596, EC 1.11.1.7). Catalysed by peroxiredoxin 6: PRDX6.
Sinapyl alcohol <=> Syringyl lignin (R03919, EC 1.11.1.7). Catalysed by peroxiredoxin 6: PRDX6.
cis-Aconitate <=> Itaconate. cis-Aconitate <=> Itaconate + CO2 (R02243, EC 4.1.1.6). Catalysed by aconitate decarboxylase: 104832735, ACOD1 (104838492).
Citrate <=> beta-Citryl-L-glutamate. ATP + Citrate + L-Glutamate <=> ADP + Orthophosphate + beta-Citryl-L-glutamate (R10677, EC 6.3.1.17). Catalysed by beta-citrylglutamate/N-acetylaspartylglutamate synthase: RIMKLB (104836674).
3-Phospho-D-glyceroyl phosphate <=> 2,3-Bisphospho-D-glycerate (R01662, EC 5.4.2.4). Catalysed by bisphosphoglycerate/phosphoglycerate mutase: BPGM.
2,3-Bisphospho-D-glycerate <=> 3-Phospho-D-glycerate. 2,3-Bisphospho-D-glycerate + Protein histidine <=> 3-Phospho-D-glycerate + Protein N(tau)-phospho-L-histidine (R01516, EC 5.4.2.11). Catalysed by bisphosphoglycerate/phosphoglycerate mutase: BPGM.
2,3-Bisphospho-D-glycerate <=> 2-Phospho-D-glycerate. 2,3-Bisphospho-D-glycerate + H2O <=> 2-Phospho-D-glycerate + Orthophosphate (R09532, EC 3.1.3.80). Catalysed by multiple inositol-polyphosphate phosphatase / 2,3-bisphosphoglycerate 3-phosphatase: MINPP1 (104830801).
D-Ribulose 5-phosphate <=> D-Ribulose. ATP + D-Ribulose <=> ADP + D-Ribulose 5-phosphate (R01526, EC 2.7.1.47). Catalysed by D-ribulokinase: FGGY (104840985).
GTP <=> GMP. GTP + H2O <=> GMP + Diphosphate (R00426, EC 3.6.1.9). Catalysed by ectonucleotide pyrophosphatase/phosphodiesterase family member 1/3: ENPP1, ENPP3.
GMP <=> GDP. GDP + H2O <=> GMP + Orthophosphate (R00328, EC 3.6.1.5, 3.6.1.6). Catalysed by apyrase: ENTPD3, ENTPD8, 104830015, 104830017, ENTPD1; ectonucleoside triphosphate diphosphohydrolase 5/6: ENTPD6 (104838196), ENTPD5 (104841792); soluble calcium-activated nucleotidase 1: CANT1 (104832101); ectonucleoside triphosphate diphosphohydrolase 4: ENTPD4 (104828844).
GDP <=> GTP. GTP + H2O <=> GDP + Orthophosphate (R00335, EC 3.6.1.5). Catalysed by apyrase: ENTPD3, ENTPD8, 104830015, 104830017, ENTPD1.
Guanosine 3'-diphosphate 5'-triphosphate <=> Guanosine 3',5'-bis(diphosphate). Guanosine 3'-diphosphate 5'-triphosphate + H2O <=> Guanosine 3',5'-bis(diphosphate) + Orthophosphate (R03409, EC 3.6.1.11). Catalysed by exopolyphosphatase: PRUNE1 (104830525).
GDP <=> GTP. GTP + Pyruvate <=> GDP + Phosphoenolpyruvate (R00430, EC 2.7.1.40). Catalysed by pyruvate kinase: PKM.
GTP <=> 3',5'-Cyclic GMP. GTP <=> 3',5'-Cyclic GMP + Diphosphate (R00434, EC 4.6.1.1, 4.6.1.2). Catalysed by adenylate cyclase 1: ADCY1 (104837744); adenylate cyclase 2: ADCY2 (104834280); adenylate cyclase 3: ADCY3 (104841476); adenylate cyclase 5: ADCY5 (104832562); adenylate cyclase 6: ADCY6 (104831174); adenylate cyclase 7: ADCY7 (104842584); adenylate cyclase 8: ADCY8 (104837657); adenylate cyclase 9: ADCY9 (104838567); guanylate cyclase soluble subunit alpha: GUCY1A2 (104828456), GUCY1A1 (104843266); guanylate cyclase soluble subunit beta: 104832228, GUCY1B1 (104843265); heat-stable enterotoxin receptor: GUCY2C (104830732); guanylate cyclase 2D/E: 104836000; guanylate cyclase 2F: GUCY2F (104837542); atrial natriuretic peptide receptor 1: NPR1 (104830596); atrial natriuretic peptide receptor 2: NPR2 (104833289), 104838440.
3',5'-Cyclic GMP <=> GMP. 3',5'-Cyclic GMP + H2O <=> GMP (R01234, EC 3.1.4.17, 3.1.4.35). Catalysed by cGMP-inhibited 3',5'-cyclic phosphodiesterase B: PDE3B (104829525); dual 3',5'-cyclic-AMP and -GMP phosphodiesterase 11: PDE11A (104832898); calcium/calmodulin-dependent 3',5'-cyclic nucleotide phosphodiesterase: PDE1C (104828605), PDE1A (104830665), PDE1B (104831127); rod cGMP-specific 3',5'-cyclic phosphodiesterase subunit beta: PDE6B (104832803); cone cGMP-specific 3',5'-cyclic phosphodiesterase subunit alpha': PDE6C (104830171); retinal rod rhodopsin-sensitive cGMP 3',5'-cyclic phosphodiesterase subunit delta: PDE6D (104835162); retinal rod rhodopsin-sensitive cGMP 3',5'-cyclic phosphodiesterase subunit gamma: PDE6G (104838688); retinal cone rhodopsin-sensitive cGMP 3',5'-cyclic phosphodiesterase subunit gamma: PDE6H (104832818); high affinity cGMP-specific 3',5'-cyclic phosphodiesterase 9: PDE9A (104839783); cGMP-specific 3',5'-cyclic phosphodiesterase: PDE5A (104836809); cGMP-dependent 3',5'-cyclic phosphodiesterase: PDE2A (104837559); cAMP and cAMP-inhibited cGMP 3',5'-cyclic phosphodiesterase 10: PDE10A (104839547); cGMP-inhibited 3',5'-cyclic phosphodiesterase A: PDE3A (104830901).
Guanine <=> GMP. GMP + Diphosphate <=> Guanine + 5-Phospho-alpha-D-ribose 1-diphosphate (R01229, EC 2.4.2.8). Catalysed by hypoxanthine phosphoribosyltransferase: HPRT1 (104834883), 104842652.
Xanthine <=> Xanthosine 5'-phosphate. Xanthosine 5'-phosphate + Diphosphate <=> Xanthine + 5-Phospho-alpha-D-ribose 1-diphosphate (R02142, EC 2.4.2.8). Catalysed by hypoxanthine phosphoribosyltransferase: HPRT1, 104842652.
Xanthosine 5'-phosphate <=> Xanthosine. Xanthosine 5'-phosphate + H2O <=> Xanthosine + Orthophosphate (R02719, EC 3.1.3.5). Catalysed by 5'-nucleotidase: NT5C2; 5'-nucleotidase: NT5E.
Xanthosine <=> Xanthine. Xanthosine + Orthophosphate <=> Xanthine + alpha-D-Ribose 1-phosphate (R02297, EC 2.4.2.1). Catalysed by purine-nucleoside phosphorylase: PNP.
1,7-Dimethylxanthine <=> 1,7-Dimethyluric acid. 1,7-Dimethylxanthine + Oxygen + H2O <=> 1,7-Dimethyluric acid + Hydrogen peroxide (R07977, EC 1.17.3.2). Catalysed by xanthine dehydrogenase/oxidase: XDH.
dGTP <=> dGMP. dGTP + H2O <=> dGMP + Diphosphate (R01855, EC 3.6.1.-). Catalysed by XTP/dITP diphosphohydrolase: ITPA (104840399).
Deoxyguanosine <=> dGMP. ATP + Deoxyguanosine <=> ADP + dGMP (R01967, EC 2.7.1.113). Catalysed by deoxycitidine/deoxyadenosine/deoxyguanosine kinase: DCK (104836765); deoxyguanosine kinase: DGUOK (104828876).
Deoxyguanosine <=> dGMP. dGMP + H2O <=> Deoxyguanosine + Orthophosphate (R01968, EC 3.1.3.5, 3.1.3.89). Catalysed by 5'-nucleotidase: NT5C2; 5'-deoxynucleotidase: HDDC2 (104828664); 5'-nucleotidase: NT5E.
Deoxyguanosine <=> Guanine. Deoxyguanosine + Orthophosphate <=> Guanine + 2-Deoxy-D-ribose 1-phosphate (R01969, EC 2.4.2.1). Catalysed by purine-nucleoside phosphorylase: PNP.
Dihydrofolate <=> Folate. Dihydrofolate + NAD+ <=> Folate + NADH + H+ (R02235, EC 1.5.1.3). Catalysed by dihydrofolate reductase: DHFR.
Folate <=> Tetrahydrofolate. Tetrahydrofolate + 2 NAD+ <=> Folate + 2 NADH + 2 H+ (R00937, EC 1.5.1.3). Catalysed by dihydrofolate reductase: DHFR.
Tetrahydrofolate <=> 10-Formyltetrahydrofolate. 10-Formyltetrahydrofolate + NADP+ + H2O <=> Tetrahydrofolate + CO2 + NADPH + H+ (R00941, EC 1.5.1.6). Catalysed by formyltetrahydrofolate dehydrogenase: ALDH1L2 (104831012).
5,10-Methylenetetrahydrofolate <=> 5-Methyltetrahydrofolate. 5-Methyltetrahydrofolate + NADP+ <=> 5,10-Methylenetetrahydrofolate + NADPH + H+ (R01224, EC 1.5.1.53). Catalysed by methylenetetrahydrofolate reductase (NADPH): MTHFR (104837887).
Tetrahydrofolate <=> Folinic acid. Folinic acid + L-Glutamate <=> Tetrahydrofolate + N-Formyl-L-glutamate (R03189, EC 2.1.2.5). Catalysed by glutamate formiminotransferase / formiminotetrahydrofolate cyclodeaminase: FTCD.
Folinic acid <=> 5,10-Methenyltetrahydrofolate. ATP + Folinic acid + H+ <=> ADP + Orthophosphate + 5,10-Methenyltetrahydrofolate (R02301, EC 6.3.3.2). Catalysed by 5-formyltetrahydrofolate cyclo-ligase: MTHFS (104834544).
5,10-Methenyltetrahydrofolate <=> 5-Formiminotetrahydrofolate. 5-Formiminotetrahydrofolate + H+ <=> 5,10-Methenyltetrahydrofolate + Ammonia (R02302, EC 4.3.1.4). Catalysed by glutamate formiminotransferase / formiminotetrahydrofolate cyclodeaminase: FTCD.
Tetrahydrofolate <=> 10-Formyltetrahydrofolate. L-Methionyl-tRNA + 10-Formyltetrahydrofolate <=> Tetrahydrofolate + N-Formylmethionyl-tRNA (R03940, EC 2.1.2.9). Catalysed by methionyl-tRNA formyltransferase: MTFMT (104834597).
Tetrahydrofolate <=> 5,10-Methenyltetrahydrofolate. 5'-Phosphoribosylglycinamide + 5,10-Methenyltetrahydrofolate + H2O <=> 5'-Phosphoribosyl-N-formylglycinamide + Tetrahydrofolate (R04326, EC 2.1.2.2). Catalysed by phosphoribosylamine--glycine ligase / phosphoribosylglycinamide formyltransferase / phosphoribosylformylglycinamidine cyclo-ligase: GART, 104839852.
Folate <=> Tetrahydrofolate. Tetrahydrofolate + 2 NADP+ <=> Folate + 2 NADPH + 2 H+ (R00940, EC 1.5.1.3). Catalysed by dihydrofolate reductase: DHFR.
Dihydrofolate <=> Folate. Dihydrofolate + NADP+ <=> Folate + NADPH + H+ (R02236, EC 1.5.1.3). Catalysed by dihydrofolate reductase: DHFR.
L-Methionine <=> 4-Methylthio-2-oxobutanoic acid. L-Methionine + H2O + Oxygen <=> 4-Methylthio-2-oxobutanoic acid + Ammonia + Hydrogen peroxide (R00648, EC 1.4.3.2). Catalysed by L-amino-acid oxidase: IL4I1.
Thiosulfate <=> Sulfite. Thiosulfate + Cyanide ion <=> Sulfite + Thiocyanate (R01931, EC 2.8.1.1). Catalysed by thiosulfate/3-mercaptopyruvate sulfurtransferase: MPST, TST.
ADP <=> AMP. ADP + H2O <=> AMP + Orthophosphate (R00122, EC 3.6.1.5). Catalysed by apyrase: ENTPD3, ENTPD8, 104830015, 104830017, ENTPD1.
AMP <=> Adenosine. ATP + Adenosine <=> ADP + AMP (R00185, EC 2.7.1.20). Catalysed by adenosine kinase: ADK (104831910).
Adenosine <=> Adenine. Adenosine + Orthophosphate <=> Adenine + alpha-D-Ribose 1-phosphate (R01561, EC 2.4.2.1). Catalysed by purine-nucleoside phosphorylase: PNP; purine-nucleoside/S-methyl-5'-thioadenosine phosphorylase / adenosine deaminase: LACC1.
AMP <=> Adenine. AMP + Diphosphate <=> Adenine + 5-Phospho-alpha-D-ribose 1-diphosphate (R00190, EC 2.4.2.7). Catalysed by adenine phosphoribosyltransferase: APRT (104839338).
P1,P4-Bis(5'-adenosyl)tetraphosphate <=> ATP. P1,P4-Bis(5'-adenosyl)tetraphosphate + H2O <=> ATP + AMP (R00184, EC 3.6.1.17). Catalysed by bis(5'-nucleosidyl)-tetraphosphatase: NUDT2 (104832906).
ATP <=> AMP. ATP + H2O <=> AMP + Diphosphate (R00087, EC 3.6.1.9). Catalysed by ectonucleotide pyrophosphatase/phosphodiesterase family member 1/3: ENPP1, ENPP3.
ATP <=> 3',5'-Cyclic AMP. ATP <=> 3',5'-Cyclic AMP + Diphosphate (R00089, EC 4.6.1.1). Catalysed by adenylate cyclase 1: ADCY1; adenylate cyclase 2: ADCY2; adenylate cyclase 3: ADCY3; adenylate cyclase 5: ADCY5; adenylate cyclase 6: ADCY6; adenylate cyclase 7: ADCY7; adenylate cyclase 8: ADCY8; adenylate cyclase 9: ADCY9.
3',5'-Cyclic AMP <=> AMP. 3',5'-Cyclic AMP + H2O <=> AMP (R00191, EC 3.1.4.17, 3.1.4.53). Catalysed by cAMP-specific phosphodiesterase 4: PDE4B (104828078), PDE4C (104828557), PDE4D (104839938); cGMP-inhibited 3',5'-cyclic phosphodiesterase B: PDE3B; dual 3',5'-cyclic-AMP and -GMP phosphodiesterase 11: PDE11A; calcium/calmodulin-dependent 3',5'-cyclic nucleotide phosphodiesterase: PDE1C, PDE1A, PDE1B; cGMP-dependent 3',5'-cyclic phosphodiesterase: PDE2A; high affinity cAMP-specific 3',5'-cyclic phosphodiesterase 7: PDE7B (104836217), PDE7A (104841317); high affinity cAMP-specific and IBMX-insensitive 3',5'-cyclic phosphodiesterase 8: PDE8A (104834520), PDE8B (104841289); cAMP and cAMP-inhibited cGMP 3',5'-cyclic phosphodiesterase 10: PDE10A; cGMP-inhibited 3',5'-cyclic phosphodiesterase A: PDE3A.
dATP <=> dADP. dATP + Pyruvate <=> dADP + Phosphoenolpyruvate (R01138, EC 2.7.1.40). Catalysed by pyruvate kinase: PKM.
dADP <=> dAMP. ATP + dAMP <=> ADP + dADP (R01547, EC 2.7.4.3). Catalysed by adenylate kinase: AK4, AK1, AK8, AK2, AK5, AK7; adenylate kinase: AK6; adenylate/nucleoside-diphosphate kinase: AK9.
dAMP <=> Deoxyadenosine. dAMP + H2O <=> Deoxyadenosine + Orthophosphate (R02088, EC 3.1.3.5, 3.1.3.89). Catalysed by 5'-nucleotidase: NT5C2; 5'-deoxynucleotidase: HDDC2; 5'-nucleotidase: NT5E.
Deoxyadenosine <=> Deoxyinosine. Deoxyadenosine + H2O <=> Deoxyinosine + Ammonia (R02556, EC 3.5.4.4). Catalysed by adenosine deaminase: ADA; adenosine deaminase CECR1: ADA2.
Deoxyadenosine <=> Adenine. Deoxyadenosine + Orthophosphate <=> Adenine + 2-Deoxy-D-ribose 1-phosphate (R02557, EC 2.4.2.1). Catalysed by purine-nucleoside phosphorylase: PNP.
dAMP <=> Deoxyadenosine. ATP + Deoxyadenosine <=> ADP + dAMP (R02089, EC 2.7.1.76). Catalysed by deoxycitidine/deoxyadenosine/deoxyguanosine kinase: DCK.
Sulfite <=> Sulfate. Sulfite + Oxygen + H2O <=> Sulfate + Hydrogen peroxide (R00533, EC 1.8.3.1). Catalysed by sulfite oxidase: SUOX (104830284).
Hydrogen sulfide <=> S-Sulfanylglutathione. Hydrogen sulfide + Glutathione + Quinone <=> S-Sulfanylglutathione + Hydroquinone (R11929, EC 1.8.5.8). Catalysed by eukaryotic sulfide quinone oxidoreductase: SQOR (104834509).
Cob(I)yrinate a,c diamide <=> Adenosyl cobyrinate a,c diamide. Cob(I)yrinate a,c diamide + ATP <=> Adenosyl cobyrinate a,c diamide + Triphosphate (R05220, EC 2.5.1.17). Catalysed by cob(I)alamin adenosyltransferase: MMAB.
1-(5'-Phosphoribosyl)-5-amino-4-imidazolecarboxamide <=> 5-Amino-4-imidazolecarboxyamide. 1-(5'-Phosphoribosyl)-5-amino-4-imidazolecarboxamide + Diphosphate <=> 5-Amino-4-imidazolecarboxyamide + 5-Phospho-alpha-D-ribose 1-diphosphate (R04378, EC 2.4.2.7). Catalysed by adenine phosphoribosyltransferase: APRT.
Hypoxanthine <=> Deoxyinosine. Deoxyinosine + Orthophosphate <=> Hypoxanthine + 2-Deoxy-D-ribose 1-phosphate (R02748, EC 2.4.2.1). Catalysed by purine-nucleoside phosphorylase: PNP.
IMP <=> Hypoxanthine. IMP + Diphosphate <=> Hypoxanthine + 5-Phospho-alpha-D-ribose 1-diphosphate (R01132, EC 2.4.2.8). Catalysed by hypoxanthine phosphoribosyltransferase: HPRT1, 104842652.
IMP <=> GMP. IMP + Ammonia + NADP+ <=> GMP + NADPH + H+ (R01134, EC 1.7.1.7). Catalysed by GMP reductase: GMPR (104835286).
Dimethylallyl diphosphate <=> tRNA containing 6-isopentenyladenosine. Dimethylallyl diphosphate + tRNA adenine <=> Diphosphate + tRNA containing 6-isopentenyladenosine (R01122, EC 2.5.1.75). Catalysed by tRNA dimethylallyltransferase: TRIT1 (104837150).
3-Methyl-2-oxobutanoic acid <=> [Dihydrolipoyllysine-residue (2-methylpropanoyl)transferase] S-(2-methylpropanoyl)dihydrolipoyllysine. 3-Methyl-2-oxobutanoic acid + Enzyme N6-(lipoyl)lysine <=> [Dihydrolipoyllysine-residue (2-methylpropanoyl)transferase] S-(2-methylpropanoyl)dihydrolipoyllysine + CO2 (R01701, EC 1.2.4.4). Catalysed by 2-oxoisovalerate dehydrogenase E1 component subunit alpha: BCKDHA; 2-oxoisovalerate dehydrogenase E1 component subunit beta: BCKDHB.
2-Oxobutanoate <=> 2-(alpha-Hydroxypropyl)thiamine diphosphate. 2-Oxobutanoate + Thiamin diphosphate <=> 2-(alpha-Hydroxypropyl)thiamine diphosphate + CO2 (R10996, EC 1.2.4.4). Catalysed by 2-oxoisovalerate dehydrogenase E1 component subunit alpha: BCKDHA; 2-oxoisovalerate dehydrogenase E1 component subunit beta: BCKDHB.
2-(alpha-Hydroxypropyl)thiamine diphosphate <=> Enzyme N6-(S-propyldihydrolipoyl)lysine. 2-(alpha-Hydroxypropyl)thiamine diphosphate + Enzyme N6-(lipoyl)lysine <=> Enzyme N6-(S-propyldihydrolipoyl)lysine + Thiamin diphosphate (R10997, EC 1.2.4.4). Catalysed by 2-oxoisovalerate dehydrogenase E1 component subunit alpha: BCKDHA; 2-oxoisovalerate dehydrogenase E1 component subunit beta: BCKDHB.
(S)-3-Methyl-2-oxopentanoic acid <=> [Dihydrolipoyllysine-residue (2-methylpropanoyl)transferase] S-(2-methylbutanoyl)dihydrolipoyllysine. (S)-3-Methyl-2-oxopentanoic acid + Enzyme N6-(lipoyl)lysine <=> [Dihydrolipoyllysine-residue (2-methylpropanoyl)transferase] S-(2-methylbutanoyl)dihydrolipoyllysine + CO2 (R04225, EC 1.2.4.4). Catalysed by 2-oxoisovalerate dehydrogenase E1 component subunit alpha: BCKDHA; 2-oxoisovalerate dehydrogenase E1 component subunit beta: BCKDHB.
(S)-2-Methylbutanoyl-CoA <=> [Dihydrolipoyllysine-residue (2-methylpropanoyl)transferase] S-(2-methylbutanoyl)dihydrolipoyllysine. (S)-2-Methylbutanoyl-CoA + Enzyme N6-(dihydrolipoyl)lysine <=> CoA + [Dihydrolipoyllysine-residue (2-methylpropanoyl)transferase] S-(2-methylbutanoyl)dihydrolipoyllysine (R03174, EC 2.3.1.168). Catalysed by 2-oxoisovalerate dehydrogenase E2 component (dihydrolipoyl transacylase): DBT.
D-Fructose <=> D-Fructose 6-phosphate. ATP + D-Fructose <=> ADP + D-Fructose 6-phosphate (R00760, EC 2.7.1.1). Catalysed by hexokinase: GCK, HK3, HK1, HKDC1.
D-Fructose <=> D-Fructose 1-phosphate. ATP + D-Fructose <=> ADP + D-Fructose 1-phosphate (R00866, EC 2.7.1.3). Catalysed by ketohexokinase: KHK (104830772).
D-Fructose 1-phosphate <=> Glycerone phosphate. D-Fructose 1-phosphate <=> Glycerone phosphate + D-Glyceraldehyde (R02568, EC 4.1.2.13). Catalysed by fructose-bisphosphate aldolase, class I: ALDOB, 104835061, ALDOC.
alpha-D-Glucose <=> beta-D-Glucose (R01602, EC 5.1.3.3). Catalysed by aldose 1-epimerase: GALM.
beta-D-Glucose <=> beta-D-Glucose 6-phosphate. ATP + beta-D-Glucose <=> ADP + beta-D-Glucose 6-phosphate (R01600, EC 2.7.1.1). Catalysed by hexokinase: GCK, HK3, HK1, HKDC1.
beta-D-Glucose <=> beta-D-Glucose 6-phosphate. beta-D-Glucose + ADP <=> beta-D-Glucose 6-phosphate + AMP (R09086, EC 2.7.1.147). Catalysed by ADP-dependent glucokinase: ADPGK.
alpha-D-Glucose <=> Dextrin. Dextrin + H2O <=> D-Glucose + Dextrin (R01791, EC 3.2.1.3). Catalysed by maltase-glucoamylase: 104833476.
alpha-D-Glucose 6-phosphate <=> alpha-D-Glucose. alpha-D-Glucose 6-phosphate + H2O <=> alpha-D-Glucose + Orthophosphate (R01788, EC 3.1.3.9). Catalysed by glucose-6-phosphatase: G6PC2 (104831564), G6PC3 (104835255), G6PC1 (104842957).
(Man)1 (Ser/Thr)1 <=> (GlcNAc)1 (Man)1 (Ser/Thr)1. UDP-N-acetyl-D-glucosamine + G13027 <=> UDP + G13026 (R07619, EC 2.4.1.-). Catalysed by beta-1,2-N-acetylglucosaminyltransferase: POMGNT1 (104841048).
(GlcNAc)1 (Man)1 (Ser/Thr)1 <=> (GlcNAc)2 (Man)1 (Ser/Thr)1. UDP-N-acetyl-D-glucosamine + G13026 <=> UDP + G13028 (R07621, EC 2.4.1.-). Catalysed by mannosyl alpha-1,6-glycoprotein beta-1,6-N-acetyl-glucosaminyltransferase, isozyme B: MGAT5B.
CTP <=> CMP. CTP + H2O <=> CMP + Diphosphate (R00515, EC 3.6.1.9, 3.6.1.-). Catalysed by ectonucleotide pyrophosphatase/phosphodiesterase family member 1/3: ENPP1, ENPP3; putative bifunctional nucleoside triphosphate pyrophosphatase / methyltransferase: ASMTL (104839872).
CMP <=> Cytidine. CMP + H2O <=> Cytidine + Orthophosphate (R00511, EC 3.1.3.5, 3.1.3.91). Catalysed by 5'-nucleotidase: NT5C2; 5'-nucleotidase: NT5E; 7-methylguanosine nucleotidase: NT5C3A (104832031), NT5C3B (104843035).
Cytidine <=> Uridine. Cytidine + H2O <=> Uridine + Ammonia (R01878, EC 3.5.4.5). Catalysed by cytidine deaminase: CDA (104837862).
Malonate <=> Malonyl-CoA. ATP + Malonate + CoA <=> AMP + Diphosphate + Malonyl-CoA (R12300, EC 6.2.1.76, 6.2.1.-). Catalysed by malonyl-CoA/methylmalonyl-CoA synthetase: ACSF3.
Uracil <=> Pseudouridine 5'-phosphate. Uracil + D-Ribose 5-phosphate <=> Pseudouridine 5'-phosphate + H2O (R01055, EC 4.2.1.70). Catalysed by pseudouridylate synthase / pseudouridine kinase: 104830974.
CMP <=> Cytidine. ATP + Cytidine <=> ADP + CMP (R00513, EC 2.7.1.48). Catalysed by uridine kinase: 104830779, UCKL1 (104833007), UCK1 (104833894), UCK2 (104840661).
CMP <=> Cytidine. UTP + Cytidine <=> UDP + CMP (R00516). Catalysed by uridine kinase: 104830779, UCKL1, UCK1, UCK2.
CMP <=> Cytidine. GTP + Cytidine <=> GDP + CMP (R00517, EC 2.7.1.48). Catalysed by uridine kinase: 104830779, UCKL1, UCK1, UCK2.
CMP <=> Cytidine. dATP + Cytidine <=> dADP + CMP (R01548). Catalysed by uridine kinase: 104830779, UCKL1, UCK1, UCK2.
CMP <=> Cytidine. dGTP + Cytidine <=> dGDP + CMP (R02091). Catalysed by uridine kinase: 104830779, UCKL1, UCK1, UCK2.
CMP <=> Cytidine. dCTP + Cytidine <=> dCDP + CMP (R02371). Catalysed by uridine kinase: 104830779, UCKL1, UCK1, UCK2.
CMP <=> Cytidine. dUTP + Cytidine <=> dUDP + CMP (R02372). Catalysed by uridine kinase: 104830779, UCKL1, UCK1, UCK2.
CTP <=> CDP. CTP + H2O <=> CDP + Orthophosphate (R00569, EC 3.6.1.5). Catalysed by apyrase: ENTPD3, ENTPD8, 104830015, 104830017, ENTPD1.
CDP <=> CMP. ATP + CMP <=> ADP + CDP (R00512, EC 2.7.4.14). Catalysed by UMP-CMP kinase 2, mitochondrial: CMPK2.

Name of this pathway: Metabolic pathways - Haliaeetus leucocephalus (bald eagle)
KEGG pathway hle01100
